Cardiolipin Biosynthesis CL(14:0/14:0/22:0/24:0) (SMP0199080)

Organism: Homo sapiens
Category: Metabolic

Reactions among these elements
1. Dihydroxyacetone phosphate + NADH => Glycerol 3-phosphate + NAD; catalysed by Glycerol-3-phosphate dehydrogenase [NAD(+)], cytoplasmic (GPD1)
2. CDP-DG(14:0/14:0) + Glycerol 3-phosphate => PGP(14:0/14:0) + Cytidine monophosphate; catalysed by CDP-diacylglycerol--glycerol-3-phosphate 3-phosphatidyltransferase, mitochondrial
3. Tetradecanoyl-CoA  + Glycerol 3-phosphate => Coenzyme A + LysoPA(14:0/0:0); catalysed by Glycerol-3-phosphate acyltransferase (GPAM), glycerol-3-phosphate acyltransferase
4. LysoPA(14:0/0:0) + Tetradecanoyl-CoA  => Coenzyme A + PA(14:0/14:0); catalysed by 1-Acyl-sn-glycerol-3-phosphate acyltransferase epsilon

Proteins
Glycerol-3-phosphate dehydrogenase [NAD(+)], cytoplasmic (GPD1, P21695); 1-Acyl-sn-glycerol-3-phosphate acyltransferase epsilon (AGPAT5, Q9NUQ2); Phosphatidate cytidylyltransferase 2 (CDS2, O95674); CDP-diacylglycerol--glycerol-3-phosphate 3-phosphatidyltransferase, mitochondrial (PGS1, Q32NB8); Phosphatidylglycerophosphatase and protein-tyrosine phosphatase 1 (PTPMT1, Q8WUK0); Cardiolipin synthase (CRLS1, Q9UJA2); Glycerol-3-phosphate acyltransferase

Genes in the diagram
GPAM

Metabolites
CDP-DG(14:0/14:0); CDP-DG(22:0/24:0); Coenzyme A; Cytidine monophosphate; Cytidine triphosphate; Dihydroxyacetone phosphate; Glycerol 3-phosphate; Hydrogen Ion; LysoPA(14:0/0:0); NAD; NADH; PA(14:0/14:0); PG(16:0/16:0); PGP(14:0/14:0); Phosphate; Pyrophosphate; Tetradecanoyl-CoA ; Water

Description
Cardiolipin (CL) is an important component of the inner mitochondrial membrane where it constitutes about 20% of the total lipid composition. It is essential for the optimal function of numerous enzymes that are involved in mitochondrial energy metabolism (Wikipedia). Cardiolipin biosynthesis occurs mainly in the mitochondria, but there also exists an alternative synthesis route for CDP-diacylglycerol that takes place in the endoplasmic reticulum. This second route may supplement this pathway. All membrane-localized enzymes are coloured dark green in the image. First, dihydroxyacetone phosphate (or glycerone phosphate) from glycolysis is used by the cytosolic enzyme glycerol-3-phosphate dehydrogenase [NAD(+)] to synthesize sn-glycerol 3-phosphate. Second, the mitochondrial outer membrane enzyme glycerol-3-phosphate acyltransferase esterifies an acyl-group to the sn-1 position of sn-glycerol 3-phosphate to form 1-acyl-sn-glycerol 3-phosphate (lysophosphatidic acid or LPA). Third, the enzyme 1-acyl-sn-glycerol-3-phosphate acyltransferase converts LPA into phosphatidic acid (PA or 1,2-diacyl-sn-glycerol 3-phosphate) by esterifying an acyl-group to the sn-2 position of the glycerol backbone. PA is then transferred to the inner mitochondrial membrane to continue cardiolipin synthesis. Fourth, magnesium-dependent phosphatidate cytidylyltransferase catalyzes the conversion of PA into CDP-diacylglycerol. Fifth, CDP-diacylglycerol--glycerol-3-phosphate 3-phosphatidyltransferase synthesizes phosphatidylglycerophosphate (PGP). Sixth, phosphatidylglycerophosphatase and protein-tyrosine phosphatase dephosphorylates PGP to form phosphatidylglycerol (PG). Last, cardiolipin synthase catalyzes the synthesis of cardiolipin by transferring a phosphatidyl group from a second CDP-diacylglycerol to PG. It requires a divalent metal cation cofactor.

References
PMID 16678169, PMID 21173190, PMID 22409430, PMID 18238778, PMID 24549054, PMID 7772607, PMID 14702039, PMID 17974005